One subsystem of Path2Models BMID000000140749, a genome-scale metabolic model of Lachancea thermotolerans (strain ATCC 56472 / CBS 6340 / NRRL Y-8284): 14 reactions and 8 genes.
The model assigns no subsystems; reactions are grouped by the KEGG pathway of their KEGG reaction, so a group may be only a fragment of its pathway. Arrows are two-way because the pipeline did not curate directions.

1. Pyridoxamine-5'-phosphate:oxygen oxidoreductase (deaminating), EC 1.4.3.5
   H2O + pyridoxamine 5'-phosphate(1-) + dioxygen <=> NH4(+) + pyridoxal 5'-phosphate + hydrogen peroxide  (intracellular)
   Genes: PDX3

2. Pyridoxamine:oxygen oxidoreductase (deaminating), EC 1.4.3.5
   H2O + dioxygen + pyridoxaminium(1+) <=> NH4(+) + hydrogen peroxide + pyridoxal  (intracellular)
   Genes: PDX3

3. ATP:pyridoxal 5'-phosphotransferase, EC 2.7.1.35
   H(+) + pyridoxal 5'-phosphate + ADP <=> ATP + pyridoxal  (intracellular)
   Genes: BUD17 or BUD16

4. Pyridoxine:NADP+ 4-oxidoreductase, EC 1.1.1.65
   H(+) + pyridoxal + NADPH <=> pyridoxine + NADP(+)  (intracellular)
   Genes: KLTH0D13750g or PDX3

5. ATP:pyridoxine 5'-phosphotransferase, EC 2.7.1.-, 2.7.1.35
   H(+) + pyridoxine 5'-phosphate(2-) + ADP <=> ATP + pyridoxine  (intracellular)
   Genes: BUD17 or BUD16

6. Pyridoxine:oxygen oxidoreductase (deaminating), EC 1.1.3.12, 1.4.3.5
   dioxygen + pyridoxine <=> hydrogen peroxide + pyridoxal  (intracellular)
   Genes: PDX3 or KLTH0D13750g

7. pyridoxal-5'-phosphate phosphohydrolase, EC 3.1.3.74
   pyridoxal + phosphate <=> pyridoxal 5'-phosphate + H2O  (intracellular)
   Genes: BUD17 or BUD16

8. Pyridoxal 5-phosphate synthase, EC 4.3.3.6
   H(+) + pyridoxal 5'-phosphate + 3 H2O + L-glutamate + phosphate <=> D-ribulose 5-phosphate(2-) + L-glutamine zwitterion + D-glyceraldehyde 3-phosphate  (intracellular)
   Genes: SNO1 or SNZ1

9. Pyridoxine 5-phosphate:oxygen oxidoreductase, EC 1.4.3.5
   dioxygen + pyridoxine 5'-phosphate(2-) <=> pyridoxal 5'-phosphate + hydrogen peroxide  (intracellular)
   Genes: PDX3

10. pyridoxine-5'-phosphate phosphohydrolase, EC 3.1.3.74
   H2O + pyridoxine 5'-phosphate(2-) <=> pyridoxine + phosphate  (intracellular)
   Genes: BUD17 or BUD16

11. ATP:pyridoxal 5'-phosphotransferase, EC 2.7.1.35
   H(+) + pyridoxamine 5'-phosphate(1-) + ADP <=> ATP + pyridoxaminium(1+)  (intracellular)
   Genes: BUD17 or BUD16

12. pyridoxamine-5'-phosphate phosphohydrolase, EC 3.1.3.74
   H2O + pyridoxamine 5'-phosphate(1-) <=> pyridoxaminium(1+) + phosphate  (intracellular)
   Genes: BUD17 or BUD16

13. O-Phospho-4-hydroxy-L-threonine phospho-lyase (adding water), EC 4.2.3.1
   H2O + 4-(phosphonooxy)-L-threonine <=> 4-hydroxy-L-threonine + phosphate  (intracellular)
   Genes: THR4

14. O-Phospho-4-hydroxy-L-threonine:2-oxoglutarate aminotransferase, EC 2.6.1.52
   2-oxoglutarate + 4-(phosphonooxy)-L-threonine <=> (R)-3-hydroxy-2-oxo-4-(phosphonatoooxy)butanoate + L-glutamate  (intracellular)
   Genes: SER1

Subsystem: Vitamin B6 metabolism